One subsystem of 2702.96 (emmamglass/Gardnerella_Pangenome), a genome-scale metabolic model of Gardnerella vaginalis: 4 reactions and 1 gene.
The model file names no subsystems; reactions are grouped by the subsystem or pathway that their identifiers have in BiGG, VMH, KEGG or MetaCyc, so a group may be only a fragment of its pathway.
The model names genes by KEGG entries, such as bact:AB656_03530. These are probably homologs, not this organism's own genes.

reaction | equation | compartment | EC | gene rule | PMID
1D-myo-Inositol 4-phosphate phosphohydrolase | Inositol 4-phosphate + H2O → Phosphate + L-Inositol | cytosol | 3.1.3.25 | bact:AB656_03530 | -
CDPdiacylglycerol:myo-inositol 3-phosphatidyltransferase | L-Inositol + CDP-diacylglycerol ⇌ 1-Phosphatidyl-myo-inositol + CMP + H+ | cytosol | 2.7.8.11 | - | -
1-Phosphatidyl-D-myo-inositol inositolphosphohydrolase | H2O + 1-Phosphatidyl-myo-inositol ⇌ H+ + Inositol 1-phosphate + 1,2-Diacyl-sn-glycerol | cytosol | 3.1.4.3, 4.6.1.13 | - | -
1D-myo-Inositol 1-phosphate phosphohydrolase | Inositol 1-phosphate + H2O → Phosphate + L-Inositol | cytosol | 3.1.3.25 | bact:AB656_03530 | -

Subsystem: Inositol phosphate metabolism